# Mismatch repair - Listeria monocytogenes serotype 7 SLCC2482
KEGG pathway lmz03430
Organism: Listeria monocytogenes serotype 7 SLCC2482 (Prokaryotes > Bacteria > Bacilli > Listeria)
Genes are placed on KEGG's reference pathway by orthology. The organism may not use every step.
Class: Genetic Information Processing > Replication and repair

[Genes]
- mutS (LMOSLCC2482_1457): DNA mismatch repair protein [K03555]
- LMOSLCC2482_1272: DNA mismatch repair protein [K07456]
- mutL (LMOSLCC2482_1458): DNA mismatch repair protein [K03572]
- pcrA (LMOSLCC2482_1820): ATP-dependent DNA helicase [K03657; EC 5.6.2.4]
- xseA (LMOSLCC2482_1413): exodeoxyribonuclease VII, large subunit [K03601; EC 3.1.11.6]
- xseB (LMOSLCC2482_1414): exodeoxyribonuclease VII, small subunit [K03602; EC 3.1.11.6]
- recJ (LMOSLCC2482_1580): single-stranded-DNA-specific exonuclease [K07462; EC 3.1.-.-]
- ssb-1 (LMOSLCC2482_0050): single-strand binding protein [K03111]
- LMOSLCC2482_0660: single-stranded DNA-binding protein [K03111]
- ssb-2 (LMOSLCC2482_2527): single-strand binding protein [K03111]
- dnaE (LMOSLCC2482_1631): DNA polymerase III, alpha subunit [K02337; EC 2.7.7.7]
- LMOSLCC2482_1372: similar to DNA polymerase III protein PolC, alpha chain, Gram-positive type, C-terminal part [K03763; EC 2.7.7.7]
- dnaN (LMOSLCC2482_0002): DNA polymerase III, beta subunit [K02338; EC 2.7.7.7]
- dnaX (LMOSLCC2482_2725): DNA polymerase III, gamma and tau subunits [K02343; EC 2.7.7.7]
- holA (LMOSLCC2482_1536): DNA polymerase III, delta subunit [K02340; EC 2.7.7.7]
- holB (LMOSLCC2482_0166): DNA polymerase III, delta subunit [K02341; EC 2.7.7.7]
- ligA (LMOSLCC2482_1819): DNA ligase, NAD-dependent [K01972; EC 6.5.1.2]
- LMOSLCC2482_0305: adenine-specific DNA methyltransferase [K06223; EC 2.1.1.72]
